Galactose metabolism in Lactobacillus johnsonii
Subsystem of Lactobacillus johnsonii strain 117c (Tjmoutinho/Lactobacillus), a genome-scale metabolic model of Lactobacillus johnsonii. It holds 11 reactions and 15 genes.
The model file names no subsystems; reactions are grouped by the subsystem or pathway that their identifiers have in BiGG, VMH, KEGG or MetaCyc, so a group may be only a fragment of its pathway.

1. UTP:D-Tagatose 6-phosphate 1-phosphotransferase, EC 2.7.1.11
   UTP + D-Tagatose 6-phosphate <-> UDP + H+ + D-Tagatose 1,6-biphosphate  (cytosol)
   Genes: 33959_._335_._peg_._52 or 33959_._335_._peg_._53

2. CTP:D-Tagatose 6-phosphate 1-phosphotransferase, EC 2.7.1.11
   CTP + D-Tagatose 6-phosphate <-> H+ + CDP + D-Tagatose 1,6-biphosphate  (cytosol)
   Genes: 33959_._335_._peg_._52 or 33959_._335_._peg_._53

3. ATP:D-tagatose-6-phosphate 1-phosphotransferase, EC 2.7.1.11, 2.7.1.144, 2.7.1.56
   ATP + D-Tagatose 6-phosphate <-> ADP + H+ + D-Tagatose 1,6-biphosphate  (cytosol)
   Genes: (33959_._335_._peg_._1576 and 33959_._335_._peg_._726) or 33959_._335_._peg_._508 or (33959_._335_._peg_._52 or 33959_._335_._peg_._53) or 33959_._335_._peg_._1402

4. ITP:D-Tagatose 6-phosphate 1-phosphotransferase, EC 2.7.1.11
   ITP + D-Tagatose 6-phosphate <-> H+ + IDP + D-Tagatose 1,6-biphosphate  (cytosol)
   Genes: 33959_._335_._peg_._52 or 33959_._335_._peg_._53

5. D-tagatose 1,6-bisphosphate D-glyceraldehyde-3-phosphate-lyase (glycerone-phosphate-forming), EC 4.1.2.40
   D-Tagatose 1,6-biphosphate <-> Glycerone-phosphate + Glyceraldehyde3-phosphate  (cytosol)
   Genes: 33959_._335_._peg_._729

6. UDPglucose 4-epimerase, EC 5.1.3.2
   UDP-glucose <-> UDP-galactose  (cytosol)
   Genes: 33959_._335_._peg_._1396 or 33959_._335_._peg_._275 or 33959_._335_._peg_._893

7. UDP-D-galactopyranose furanomutase, EC 5.4.99.9
   UDP-galactose <-> UDP-D-galacto-1,4-furanose  (cytosol)
   Genes: 33959_._335_._peg_._1304

8. UTP:alpha-D-galactose-1-phosphate uridylyltransferase, EC 2.7.7.10
   UTP + D-Galactose 1-phosphate <-> PPi + UDP-galactose  (cytosol)
   Genes: 33959_._335_._peg_._1403 or 33959_._335_._peg_._1532

9. sucrose glucohydrolase, EC 3.2.1.10, 3.2.1.20, 3.2.1.48
   H2O + Sucrose -> D-Glucose + D-Fructose  (cytosol)
   Genes: 33959_._335_._peg_._1215

10. Lactose 6-phosphate 6-phosphogalactohydrolase, EC 3.2.1.85
   H2O + Lactose-6-phosphate -> beta-D-Glucose + 6-Phospho-D-galactose  (cytosol)
   Genes: 33959_._335_._peg_._1035

11. ATP:D-galactose 1-phosphotransferase, EC 2.7.1.6
   ATP + Galactose <-> ADP + H+ + D-Galactose 1-phosphate  (cytosol)
   Genes: 33959_._335_._peg_._1402